One subsystem of HalomonasProkkamodelV1 (EnuhBlaise/Halomonas-elongata-Genome-Scale-Model), a genome-scale metabolic model of an organism or community that the file does not name: 4 reactions and 3 genes.
The model file names no subsystems; reactions are grouped by the subsystem or pathway that their identifiers have in BiGG, VMH, KEGG or MetaCyc, so a group may be only a fragment of its pathway.

- DCMP + H+ + H2O ⇌ DUMP + Ammonium in the cytosol. DCMP deaminase (EC 3.5.4.12), encoded by JKPJFFLP_03395.
- Cytosine + Alpha-D-Ribose 1-phosphate → Cytidine + Phosphate in the cytosol. Pyrimidine-nucleoside phosphorylase (cytosine) (EC 2.4.2.2), encoded by JKPJFFLP_05487.
- Cytidine + ITP → CMP + H+ + IDP in the cytosol. ITP:cytidine 5'-phosphotransferase (EC 2.7.1.48), encoded by JKPJFFLP_03555.
- ITP + Uridine → H+ + IDP + UMP in the cytosol. Uridine kinase (ITP:Uridine) (EC 2.7.1.48), encoded by JKPJFFLP_03555.

Genes: JKPJFFLP_03395, JKPJFFLP_03555, JKPJFFLP_05487

Subsystem: Pyrimidine metabolism